Path2Models BMID000000141883: D-Alanine metabolism
Organism: Verminephrobacter eiseniae (strain EF01-2)
2 reactions and 4 genes.
The model assigns no subsystems; reactions are grouped by the KEGG pathway of their KEGG reaction, so a group may be only a fragment of its pathway. Arrows are two-way because the pipeline did not curate directions.

1. D-alanine:D-alanine ligase (ADP-forming) (MNXR614_i), EC 6.3.2.4
   H(+) + D-alanyl-D-alanine + ADP + phosphate <-> 2 D-alanine zwitterion + ATP  (intracellular)
   Genes: VEIS_RS22130 or MetaCyc_GHY5_4625_MONOMER

2. alanine racemase (MNXR626_i), EC 5.1.1.1
   D-alanine zwitterion <-> L-alanine zwitterion  (intracellular)
   Genes: alr or MetaCyc_GHY5_4385_MONOMER